A KEGG organism pathway
Organism: Carnobacterium sp. PL17GRE32 (Prokaryotes > Bacteria > Bacilli > Carnobacterium)
Genes are placed on KEGG's reference pathway by orthology. The organism may not use every step.

[Reactions]
D-Fructose 6-phosphate <=> D-Mannose 6-phosphate. D-Mannose 6-phosphate <=> D-Fructose 6-phosphate (R00772, EC 5.3.1.8). Catalysed by mannose-6-phosphate isomerase: manA (FPV25_06590).
D-Fructose => D-Fructose 6-phosphate. ATP + D-Fructose <=> ADP + D-Fructose 6-phosphate (R00760, EC 2.7.1.4). Catalysed by fructokinase: FPV25_07380.
D-Fructose 6-phosphate => D-Fructose 1,6-bisphosphate. ATP + D-Fructose 6-phosphate <=> ADP + D-Fructose 1,6-bisphosphate (R00756, EC 2.7.1.11). Catalysed by 6-phosphofructokinase 1: pfkA (FPV25_06245).
D-Fructose 1,6-bisphosphate => D-Fructose 6-phosphate. D-Fructose 1,6-bisphosphate + H2O <=> D-Fructose 6-phosphate + Orthophosphate (R00762, EC 3.1.3.11). Catalysed by fructose-1,6-bisphosphatase III: FPV25_01980.
D-Fructose 1,6-bisphosphate <=> D-Glyceraldehyde 3-phosphate. D-Fructose 1,6-bisphosphate <=> Glycerone phosphate + D-Glyceraldehyde 3-phosphate (R01068, EC 4.1.2.13). Catalysed by fructose-bisphosphate aldolase, class I: FPV25_05960.
D-Glyceraldehyde 3-phosphate <=> Glycerone phosphate (R01015, EC 5.3.1.1). Catalysed by triosephosphate isomerase (TIM): FPV25_01910.
D-Fructose 1-phosphate <=> Glycerone phosphate + D-Glyceraldehyde (R02568, EC 4.1.2.13). Catalysed by fructose-bisphosphate aldolase, class I: FPV25_05960.
D-Fructose 1-phosphate => D-Fructose 1,6-bisphosphate. ATP + D-Fructose 1-phosphate <=> ADP + D-Fructose 1,6-bisphosphate (R13203, EC 2.7.1.56). Catalysed by 1-phosphofructokinase: pfkB (FPV25_00945).
D-Fructose => D-Fructose 1-phosphate. Protein N(pi)-phospho-L-histidine + D-Fructose <=> Protein histidine + D-Fructose 1-phosphate (R03232, EC 2.7.1.202). Catalysed by fructose PTS system EIIBC or EIIC component: FPV25_00940.
D-Mannose => D-Mannose 6-phosphate. Protein N(pi)-phospho-L-histidine + D-Mannose <=> Protein histidine + D-Mannose 6-phosphate (R02630, EC 2.7.1.191). Catalysed by mannose PTS system EIIAB component: manX (FPV25_06610); mannose PTS system EIIC component: FPV25_06605; mannose PTS system EIID component: FPV25_06600.
D-Sorbitol => Sorbitol 6-phosphate. Protein N(pi)-phospho-L-histidine + D-Sorbitol <=> Protein histidine + Sorbitol 6-phosphate (R05820, EC 2.7.1.198). Catalysed by glucitol/sorbitol PTS system EIIA component: FPV25_01380; glucitol/sorbitol PTS system EIIB component: FPV25_01375; glucitol/sorbitol PTS system EIIC component: srlA (FPV25_01370).
Sorbitol 6-phosphate <=> D-Fructose 6-phosphate. Sorbitol 6-phosphate + NAD+ <=> D-Fructose 6-phosphate + NADH + H+ (R07133, EC 1.1.1.140). Catalysed by sorbitol-6-phosphate 2-dehydrogenase: FPV25_01355.
D-Mannitol 1-phosphate <=> D-Fructose 6-phosphate. D-Mannitol 1-phosphate + NAD+ <=> D-Fructose 6-phosphate + NADH + H+ (R00758, EC 1.1.1.17). Catalysed by mannitol-1-phosphate 5-dehydrogenase: FPV25_03865.
Mannitol => D-Mannitol 1-phosphate. Protein N(pi)-phospho-L-histidine + Mannitol <=> Protein histidine + D-Mannitol 1-phosphate (R02704, EC 2.7.1.197). Catalysed by mannitol PTS system EIIA component: FPV25_03860, FPV25_08230; mannitol PTS system EIICBA or EIICB component: FPV25_03850, FPV25_08220.

The pathway described above: Fructose and mannose metabolism - Carnobacterium sp. PL17GRE32
KEGG pathway carn00051
Class: Metabolism > Carbohydrate metabolism
